Generated from BioCyc Pathway/Genome Database (ErlonMendes/Engenharia-Quimica-MATLAB): D-fructuronate degradation
Organism: Clostridium acetobutylicum ATCC 824
3 reactions and 2 genes.

1. 2-dehydro-3-deoxy-D-gluconate-6-phosphate (KDPGALDOL-RXN), EC 4.1.2.14, 4.1.2.55
   2-dehydro-3-deoxy-D-gluconate 6-phosphate → D-glyceraldehyde 3-phosphate + pyruvate  (CCO-CYTOSOL)
   Genes: CA_C2973

2. D-mannonate dehydrogenase (MANNONOXIDOREDUCT-RXN), EC 1.1.1.57
   D-fructuronate + NADH + H+ → D-mannonate + NAD+  (CCO-CYTOSOL)

3. D-mannonate hydro-lyase (MANNONDEHYDRAT-RXN), EC 4.2.1.8
   D-mannonate → H2O + 2-dehydro-3-deoxy-D-gluconate  (CCO-CYTOSOL)
   Genes: CA_C1332

Genes: CA_C2973, CA_C1332